457402.0 (lanl/friendlyNets): Glyoxylate and dicarboxylate metabolism
Organism: Eubacterium sp. 3_1_31
5 reactions and 6 genes.
The model file names no subsystems; reactions are grouped by the subsystem or pathway that their identifiers have in BiGG, VMH, KEGG or MetaCyc, so a group may be only a fragment of its pathway.

- (R)-3-Hydroxybutanoyl-CoA ⇌ Crotonyl-CoA + H2O in the cytosol. (3R)-3-Hydroxybutanoyl-CoA hydro-lyase (EC 4.2.1.55), encoded by WP_117453733.1.
- NAD + Glycerate ⇌ Tartronate semialdehyde + NADH + H+ in the cytosol. (R)-Glycerate:NAD+ oxidoreductase (EC 1.1.1.60), encoded by WP_243205942.1.
- NADP + Glycerate ⇌ NADPH + H+ + Tartronate semialdehyde in the cytosol. (R)-Glycerate:NADP+ oxidoreductase (EC 1.1.1.60), encoded by WP_243205942.1.
- 4-Hydroxy-2-oxoglutarate ⇌ Pyruvate + Glyoxalate in the cytosol. 4-hydroxy-2-oxoglutarate glyoxylate-lyase (pyruvate-forming) (EC 4.1.3.16, 4.1.3.42), encoded by (WP_199483692.1 or WP_117454961.1 or WP_117454037.1) and (WP_199483692.1 or WP_117454961.1 or WP_117454037.1).
- 2-Phosphoglycolate + H2O → Glycolate + Phosphate in the cytosol. 2-Phosphoglycolate phosphohydrolase (EC 3.1.3.18), encoded by WP_117454611.1.